Cardiolipin Biosynthesis CL(8:0/16:0/a-17:0/25:0) (SMP0234508)

Organism: Homo sapiens
Category: Metabolite Pathway / Metabolic

Description
Cardiolipin (CL) is an important component of the inner mitochondrial membrane where it constitutes about 20% of the total lipid composition. It is essential for the optimal function of numerous enzymes that are involved in mitochondrial energy metabolism (Wikipedia). Cardiolipin biosynthesis occurs mainly in the mitochondria, but there also exists an alternative synthesis route for CDP-diacylglycerol that takes place in the endoplasmic reticulum. This second route may supplement this pathway. All membrane-localized enzymes are coloured dark green in the image. First, dihydroxyacetone phosphate (or glycerone phosphate) from glycolysis is used by the cytosolic enzyme glycerol-3-phosphate dehydrogenase [NAD(+)] to synthesize sn-glycerol 3-phosphate. Second, the mitochondrial outer membrane enzyme glycerol-3-phosphate acyltransferase esterifies an acyl-group to the sn-1 position of sn-glycerol 3-phosphate to form 1-acyl-sn-glycerol 3-phosphate (lysophosphatidic acid or LPA). Third, the enzyme 1-acyl-sn-glycerol-3-phosphate acyltransferase converts LPA into phosphatidic acid (PA or 1,2-diacyl-sn-glycerol 3-phosphate) by esterifying an acyl-group to the sn-2 position of the glycerol backbone. PA is then transferred to the inner mitochondrial membrane to continue cardiolipin synthesis. Fourth, magnesium-dependent phosphatidate cytidylyltransferase catalyzes the conversion of PA into CDP-diacylglycerol. Fifth, CDP-diacylglycerol--glycerol-3-phosphate 3-phosphatidyltransferase synthesizes phosphatidylglycerophosphate (PGP). Sixth, phosphatidylglycerophosphatase and protein-tyrosine phosphatase dephosphorylates PGP to form phosphatidylglycerol (PG). Last, cardiolipin synthase catalyzes the synthesis of cardiolipin by transferring a phosphatidyl group from a second CDP-diacylglycerol to PG. It requires a divalent metal cation cofactor.

Reactions among these elements
1. Dihydroxyacetone phosphate + NADH => Glycerol 3-phosphate + NAD; enzyme: Glycerol-3-phosphate dehydrogenase [NAD(+)], cytoplasmic (GPD1)
2. Octanoyl-CoA + Glycerol 3-phosphate => Coenzyme A + LysoPA(8:0/0:0); enzyme: Glycerol-3-phosphate acyltransferase (GPAM)

Proteins
Glycerol-3-phosphate dehydrogenase [NAD(+)], cytoplasmic (GPD1, P21695); 1-Acyl-sn-glycerol-3-phosphate acyltransferase epsilon (AGPAT5, Q9NUQ2); Phosphatidate cytidylyltransferase 2 (CDS2, O95674); CDP-diacylglycerol--glycerol-3-phosphate 3-phosphatidyltransferase, mitochondrial (PGS1, Q32NB8); Phosphatidylglycerophosphatase and protein-tyrosine phosphatase 1 (PTPMT1, Q8WUK0); Cardiolipin synthase (CRLS1, Q9UJA2); Glycerol-3-phosphate acyltransferase

Genes in the diagram
GPAM

Metabolites
Coenzyme A; Cytidine monophosphate; Cytidine triphosphate; Dihydroxyacetone phosphate; Glycerol 3-phosphate; Hydrogen Ion; LysoPA(8:0/0:0); NAD; NADH; Octanoyl-CoA; PA(8:0/16:0); PG(16:0/16:0); Phosphate; Pyrophosphate; Water

References
PMID 16678169, PMID 21173190, PMID 22409430, PMID 16460752, PMID 24549054, PMID 7772607, PMID 14702039, PMID 17974005